Path2Models BMID000000141523: Ascorbate and aldarate metabolism
Organism: Arcanobacterium haemolyticum (strain ATCC 9345 / DSM 20595 / NBRC 15585 / NCTC 8452 / 11018)
1 reaction and 1 gene.
The model assigns no subsystems; reactions are grouped by the KEGG pathway of their KEGG reaction, so a group may be only a fragment of its pathway. Arrows are two-way because the pipeline did not curate directions.

1. L-ribulose-5-phosphate 4-epimerase, EC 5.1.3.4
   D-xylulose 5-phosphate(2-) <=> L-ribulose 5-phosphate(2-)  (intracellular)
   Genes: Arch_1477